# Cardiolipin Biosynthesis CL(14:0/a-17:0/18:2(9Z,11Z)/i-24:0) (SMP0277128)

Organism: Mus musculus
Category: Metabolite Pathway / Metabolic

## Summary
Cardiolipin (CL) is an important component of the inner mitochondrial membrane where it constitutes about 20% of the total lipid composition. It is essential for the optimal function of numerous enzymes that are involved in mitochondrial energy metabolism (Wikipedia). Cardiolipin biosynthesis occurs mainly in the mitochondria, but there also exists an alternative synthesis route for CDP-diacylglycerol that takes place in the endoplasmic reticulum. This second route may supplement this pathway. All membrane-localized enzymes are coloured dark green in the image. First, dihydroxyacetone phosphate (or glycerone phosphate) from glycolysis is used by the cytosolic enzyme glycerol-3-phosphate dehydrogenase [NAD(+)] to synthesize sn-glycerol 3-phosphate. Second, the mitochondrial outer membrane enzyme glycerol-3-phosphate acyltransferase esterifies an acyl-group to the sn-1 position of sn-glycerol 3-phosphate to form 1-acyl-sn-glycerol 3-phosphate (lysophosphatidic acid or LPA). Third, the enzyme 1-acyl-sn-glycerol-3-phosphate acyltransferase converts LPA into phosphatidic acid (PA or 1,2-diacyl-sn-glycerol 3-phosphate) by esterifying an acyl-group to the sn-2 position of the glycerol backbone. PA is then transferred to the inner mitochondrial membrane to continue cardiolipin synthesis. Fourth, magnesium-dependent phosphatidate cytidylyltransferase catalyzes the conversion of PA into CDP-diacylglycerol. Fifth, CDP-diacylglycerol--glycerol-3-phosphate 3-phosphatidyltransferase synthesizes phosphatidylglycerophosphate (PGP). Sixth, phosphatidylglycerophosphatase and protein-tyrosine phosphatase dephosphorylates PGP to form phosphatidylglycerol (PG). Last, cardiolipin synthase catalyzes the synthesis of cardiolipin by transferring a phosphatidyl group from a second CDP-diacylglycerol to PG. It requires a divalent metal cation cofactor.

## Proteins
Glycerol-3-phosphate dehydrogenase [NAD(+)], cytoplasmic (Gpd1, P13707); Glycerol-3-phosphate dehydrogenase [NAD(+)], cytoplasmic (Gpd1, Q5DTS5); 1-Acyl-sn-glycerol-3-phosphate acyltransferase epsilon (Agpat5, Q9D1E8); 1-acyl-sn-glycerol-3-phosphate acyltransferase epsilon (Agpat5, Q8CGN6); Phosphatidate cytidylyltransferase 2 (Cds2, Q99L43); Phosphatidate cytidylyltransferase 2 (Cds2, Q6NSU1); CDP-diacylglycerol--glycerol-3-phosphate 3-phosphatidyltransferase, mitochondrial (Pgs1, Q8BHF7); CDP-diacylglycerol--glycerol-3-phosphate 3-phosphatidyltransferase, mitochondrial (Pgs1, Q8R4R7); Phosphatidylglycerophosphatase and protein-tyrosine phosphatase 1 (Ptpmt1, Q66GT5); Phosphatidylglycerophosphatase and protein-tyrosine phosphatase 1 (Ptpmt1, Q9D622); Glycerol-3-phosphate acyltransferase; Cardiolipin synthase

## Genes in the diagram
Gpam, Crls1

## Metabolites
Anteisoheptadecanoyl-CoA; CDP-DG(18:2(9Z,11Z)/i-24:0); Coenzyme A; Cytidine monophosphate; Cytidine triphosphate; Dihydroxyacetone phosphate; Glycerol 3-phosphate; Hydrogen Ion; LysoPA(14:0/0:0); NAD; NADH; PG(16:0/16:0); Phosphate; Pyrophosphate; Tetradecanoyl-CoA ; Water

## Reactions among these elements
1. Dihydroxyacetone phosphate + NADH => Glycerol 3-phosphate + NAD; catalyst: Glycerol-3-phosphate dehydrogenase [NAD(+)], cytoplasmic (Gpd1)
2. Tetradecanoyl-CoA  + Glycerol 3-phosphate => Coenzyme A + LysoPA(14:0/0:0); catalyst: Glycerol-3-phosphate acyltransferase (Gpam), glycerol-3-phosphate acyltransferase

## References
PMID 3027100, PMID 3755721, PMID 3015943, PMID 1721057, PMID 16682971, PMID 16141072